# Degradation of aromatic compounds - Winogradskyella sp. J14-2
KEGG pathway wij01220
Organism: Winogradskyella sp. J14-2 (Prokaryotes > Bacteria > Bacteroidota > Winogradskyella)
Projected from a reference pathway through KEGG orthologs, so not all of it need apply to this organism.
Class: Pathway map

Reactions
2-Hydroxymuconate semialdehyde => 2-Hydroxymuconate. 2-Hydroxymuconate semialdehyde + NAD+ + H2O <=> 2-Hydroxymuconate + NADH + H+ (R02762, EC 1.2.1.85). Catalysed by aminomuconate-semialdehyde/2-hydroxymuconate-6-semialdehyde dehydrogenase: BWZ20_05975.
2-Hydroxy-5-methyl-cis,cis-muconic semialdehyde => 2-Hydroxy-5-methyl-cis,cis-muconate. 2-Hydroxy-5-methyl-cis,cis-muconic semialdehyde + NAD+ + H2O <=> 2-Hydroxy-5-methyl-cis,cis-muconate + NADH + H+ (R05353, EC 1.2.1.85). Catalysed by aminomuconate-semialdehyde/2-hydroxymuconate-6-semialdehyde dehydrogenase: BWZ20_05975.
2-Hydroxy-6-ketononatrienedioate => 2-Hydroxy-2,4-pentadienoate. 2-Hydroxy-6-ketononatrienedioate + H2O <=> 2-Hydroxy-2,4-pentadienoate + Fumarate (R06789, EC 3.7.1.14). Catalysed by 2-hydroxy-6-oxonona-2,4-dienedioate hydrolase: BWZ20_06485.
Succinate + 2-Hydroxy-2,4-pentadienoate => 2-Hydroxy-6-oxonona-2,4-diene-1,9-dioate. 2-Hydroxy-2,4-pentadienoate + Succinate <=> 2-Hydroxy-6-oxonona-2,4-diene-1,9-dioate + H2O (R02603, EC 3.7.1.14). Catalysed by 2-hydroxy-6-oxonona-2,4-dienedioate hydrolase: BWZ20_06485.
